Cholesterol metabolism in Sarcina nov ERR1022468
Subsystem of AGORA2 Sarcina nov ERR1022468, a genome-scale metabolic model of Sarcina nov ERR1022468, version 2.01. It holds 3 reactions and 3 genes.

1. Dimethylallyltranstransferase, EC 2.5.1.1
   Dimethylallyl diphosphate + Isopentenyl diphosphate -> Geranyl diphosphate + Diphosphate  (cytosol)
   Genes: unknown genes and ERR1022468.contigs.RAST.CDS.2238
   Rhea 22411; KEGG R01658; MetaNetX MNXR97512

2. Geranyltranstransferase, EC 2.5.1.10
   Geranyl diphosphate + Isopentenyl diphosphate -> Farnesyl diphosphate + Diphosphate  (cytosol)
   Genes: unknown genes and ERR1022468.contigs.RAST.CDS.2238
   Rhea 19364; KEGG R02003; MetaNetX MNXR99634

3. Farnesyltranstransferase (Trans, Trans, Cis-Geranylgeranyl Diphosphate-Generating), EC 2.5.1.-
   Farnesyl diphosphate + Isopentenyl diphosphate -> Diphosphate + trans,trans,cis-Geranylgeranyl diphosphate  (cytosol)
   Genes: ERR1022468.contigs.RAST.CDS.2158 or ERR1022468.contigs.RAST.CDS.375
   MetaNetX MNXR99666